Amino sugar and nucleotide sugar metabolism in Bacillus subtilis subsp. subtilis str. RO-NN-1
Subsystem of Path2Models BMID000000141547, a genome-scale metabolic model of Bacillus subtilis subsp. subtilis str. RO-NN-1. It holds 41 reactions and 47 genes.
The model assigns no subsystems; reactions are grouped by the KEGG pathway of their KEGG reaction, so a group may be only a fragment of its pathway. Arrows are two-way because the pipeline did not curate directions.

- UDP-D-glucose(2-) <=> UDP-alpha-D-galactose in the intracellular. UDP-glucose 4-epimerase (EC 5.1.3.2), encoded by I33_4044. KEGG R00291.
- alpha-D-galactose 1-phosphate(2-) + UDP-D-glucose(2-) <=> alpha-D-glucose 1-phosphate(2-) + UDP-alpha-D-galactose in the intracellular. UDP-glucose:alpha-D-galactose-1-phosphate uridylyltransferase (EC 2.7.7.12), encoded by I33_3970. KEGG R00955.
- alpha-D-glucose 6-phosphate(2-) <=> alpha-D-glucose 1-phosphate(2-) in the intracellular. alpha-D-Glucose 1-phosphate 1,6-phosphomutase (EC 5.4.2.10, 5.4.2.2, 5.4.2.5, 5.4.2.6, 5.4.2.8), encoded by I33_1058. KEGG R00959.
- H(+) + diphosphate(3-) + UDP-D-glucose(2-) <=> H(+) + UTP (3-) + alpha-D-glucose 1-phosphate(2-) in the intracellular. UTP:alpha-D-glucose-1-phosphate uridylyltransferase (EC 2.7.7.9), encoded by I33_2036 or I33_3144 or I33_3697. KEGG R00289.
- H(+) + diphosphate(3-) + CDP-D-glucose(2-) <=> H(+) + CTP(3-) + alpha-D-glucose 1-phosphate(2-) in the intracellular. CTP:alpha-D-glucose-1-phosphate cytidylyltransferase (EC 2.7.7.33), encoded by I33_0819. KEGG R00956.
- H(+) + ATP + alpha-D-glucose 1-phosphate(2-) <=> diphosphate(3-) + ADP-D-glucose in the intracellular. ATP:alpha-D-glucose-1-phosphate adenylyltransferase (EC 2.7.7.27), encoded by I33_3156 or I33_3157. KEGG R00948.
- H(+) + diphosphate(3-) + UDP-N-acetyl-alpha-D-glucosamine(2-) <=> H(+) + UTP (3-) + N-acetyl-alpha-D-glucosamine 1-phosphate(2-) in the intracellular. UTP:N-acetyl-alpha-D-glucosamine-1-phosphate uridylyltransferase (EC 2.7.7.23), encoded by I33_0062. KEGG R00416.
- H(+) + CoA + N-acetyl-alpha-D-glucosamine 1-phosphate(2-) <=> acetyl-CoA(4-) + alpha-D-glucosamine 1-phosphate(1-) in the intracellular. Acetyl-CoA:D-glucosamine-1-phosphate N-acetyltransferase (EC 2.3.1.157), encoded by I33_0062. KEGG R05332.
- H(+) + CoA + N-acetyl-D-glucosamine 6-phosphate <=> acetyl-CoA(4-) + 2-ammonio-2-deoxy-D-glucopyranose 6-phosphate(1-) in the intracellular. acetyl-CoA:D-glucosamine-6-phosphate N-acetyltransferase (EC 2.3.1.4), encoded by I33_3632. KEGG R02058.
- L-glutamine zwitterion + beta-D-fructofuranose 6-phosphate(2-) <=> 2-ammonio-2-deoxy-D-glucopyranose 6-phosphate(1-) + L-glutamate in the intracellular. L-glutamine:D-fructose-6-phosphate isomerase (deaminating) (EC 2.6.1.16), encoded by I33_0229 or I33_0274 or I33_1093 or I33_3633. KEGG R00768.
- H2O + 2-ammonio-2-deoxy-D-glucopyranose 6-phosphate(1-) <=> NH4(+) + beta-D-fructofuranose 6-phosphate(2-) in the intracellular. D-glucosamine-6-phosphate aminohydrolase (ketol isomerizing) (EC 3.5.99.6), encoded by I33_0274 or I33_3633 or I33_1093 or I33_0229. KEGG R00765.
- beta-D-fructofuranose 6-phosphate(2-) <=> alpha-D-glucose 6-phosphate(2-) in the intracellular. alpha-D-Glucose 6-phosphate ketol-isomerase (EC 5.3.1.9), encoded by I33_3226. KEGG R02740.
- 2 H(+) + alpha-D-glucose 6-phosphate(2-) + Protein histidine <=> D-glucopyranose + Protein N(pi)-phospho-L-histidine in the intracellular. Protein-N(pai)-phosphohistidine:sugar N(pai)-phosphotransferase (EC 2.7.1.69), encoded by I33_2283. KEGG R02738.
- 2 H(+) + D-mannopyranose 6-phosphate(2-) + Protein histidine <=> D-mannopyranose + Protein N(pi)-phospho-L-histidine in the intracellular. Protein-N(pai)-phosphohistidine:sugar N(pai)-phosphotransferase (EC 2.7.1.69), encoded by I33_2745 or I33_2746. KEGG R02630.
- 2 H(+) + N-acetyl-beta-muramate 6-phosphate + Protein histidine <=> N-acetylmuramate + Protein N(pi)-phospho-L-histidine in the intracellular. Protein-N(pai)-phosphohistidine:sugar N(pai)-phosphotransferase (EC 2.7.1.69), encoded by I33_2283. KEGG R08559.
- 2 H(+) + 2-ammonio-2-deoxy-D-glucopyranose 6-phosphate(1-) + Protein histidine <=> 2-ammonio-2-deoxy-D-glucopyranose + Protein N(pi)-phospho-L-histidine in the intracellular. Protein-N(pai)-phosphohistidine:sugar N(pai)-phosphotransferase (EC 2.7.1.69), encoded by I33_0273 or I33_1567. KEGG R02631.
- 2 H(+) + N-acetyl-D-glucosamine 6-phosphate + Protein histidine <=> N-acetyl-D-glucosamine + Protein N(pi)-phospho-L-histidine in the intracellular. Protein-N(pai)-phosphohistidine:sugar N(pai)-phosphotransferase (EC 2.7.1.69), encoded by I33_0868. KEGG R05199.
- 2 H(+) + beta-L-fucose 1-phosphate(2-) + Protein histidine <=> L-fucose + Protein N(pi)-phospho-L-histidine in the intracellular. R08860 (EC 2.7.1.69), encoded by I33_2747. KEGG R08860.
- N,N'-diacetylchitobiose + H2O <=> 2 N-acetyl-D-glucosamine in the intracellular. chitobiose N-acetylglucosaminohydrolase (EC 3.2.1.52), encoded by I33_0211. KEGG R00022, R06141.
- H(+) + D-mannopyranose 6-phosphate(2-) + ADP <=> D-mannopyranose + ATP in the intracellular. ATP:D-mannose 6-phosphotransferase (EC 2.7.1.1, 2.7.1.7), encoded by I33_2745 or I33_2746. KEGG R01326.
- H(+) + alpha-D-glucose 6-phosphate(2-) + ADP <=> ATP + alpha-D-glucose in the intracellular. ATP:alpha-D-glucose 6-phosphotransferase (EC 2.7.1.1, 2.7.1.2), encoded by I33_2567. KEGG R01786.
- an oligophosphate + alpha-D-glucose <=> an oligophosphate + alpha-D-glucose 6-phosphate(2-) in the intracellular. Polyphosphate:D-glucose 6-phosphotransferase (EC 2.7.1.63), encoded by I33_2567. KEGG R02189.
- H(+) + ADP + beta-D-fructofuranose 6-phosphate(2-) <=> beta-D-fructofuranose + ATP in the intracellular. ATP:D-fructose 6-phosphotransferase (EC 2.7.1.1, 2.7.1.4), encoded by I33_0674 or I33_0704. KEGG R00760, R00867.
- beta-D-fructofuranose 6-phosphate(2-) <=> D-mannopyranose 6-phosphate(2-) in the intracellular. D-mannose-6-phosphate aldose-ketose-isomerase (EC 5.3.1.8), encoded by I33_0675 or I33_1351 or I33_3708. KEGG R00772, R01819.
- H2O + N-acetyl-D-glucosamine 6-phosphate <=> acetate + 2-ammonio-2-deoxy-D-glucopyranose 6-phosphate(1-) in the intracellular. N-Acetyl-D-glucosamine-6-phosphate amidohydrolase (EC 3.5.1.25), encoded by I33_3632. KEGG R02059.
- alpha-D-glucosamine 1-phosphate(1-) <=> 2-ammonio-2-deoxy-D-glucopyranose 6-phosphate(1-) in the intracellular. D-Glucosamine 1-phosphate 1,6-phosphomutase (EC 5.4.2.10, 5.4.2.2), encoded by I33_0227. KEGG R02060.
- H(+) + diphosphate(3-) + UDP-alpha-D-galactose <=> H(+) + UTP (3-) + alpha-D-galactose 1-phosphate(2-) in the intracellular. UTP:alpha-D-galactose-1-phosphate uridylyltransferase (EC 2.7.7.10), encoded by I33_3970. KEGG R00502.
- H(+) + alpha-D-galactose 1-phosphate(2-) + ADP <=> ATP + D-galactopyranose in the intracellular. ATP:D-galactose 1-phosphotransferase (EC 2.7.1.6), encoded by I33_3971. KEGG R01092.
- H2O + UDP-N-acetyl-alpha-D-glucosamine(2-) <=> H(+) + UDP + N-acetyl-alpha-D-mannosamine in the intracellular. UDP-N-acetyl-D-glucosamine 2-epimerase (EC 3.2.1.-, 3.2.1.183, 5.1.3.14), encoded by I33_3696. KEGG R00414.
- H2O + N-acetyl-alpha-D-mannosamine + phosphoenolpyruvate <=> N-acetylneuraminate + phosphate in the intracellular. phosphoenolpyruvate:N-acetyl-D-mannosamine C-(1-carboxyvinyl)transferase (phosphate-hydrolysing, 2-carboxy-2-oxoethyl-forming) (EC 2.5.1.56, 4.1.3.19), encoded by I33_3938. KEGG R01804.
- UDP-N-acetyl-alpha-D-glucosamine(2-) <=> UDP-N-acetyl-alpha-D-mannosamine in the intracellular. UDP-N-acetyl-D-glucosamine 2-epimerase (EC 5.1.3.14), encoded by I33_3696. KEGG R00420.
- UDP-N-acetyl-alpha-D-glucosamine(2-) + phosphoenolpyruvate <=> UDP-N-acetyl-3-O-(1-carboxylatovinyl)-alpha-D-glucosamine + phosphate in the intracellular. Phosphoenolpyruvate:UDP-N-acetyl-D-glucosamine 1-carboxyvinyl-transferase (EC 2.5.1.7), encoded by I33_3819 or I33_3855. KEGG R00660.
- H(+) + NADH(2-) + UDP-N-acetyl-3-O-(1-carboxylatovinyl)-alpha-D-glucosamine <=> UDP-N-acetyl-alpha-D-muramate + NAD(+) in the intracellular. UDP-N-acetylmuramate:NADP+ oxidoreductase (EC 1.1.1.158), encoded by I33_1709. KEGG R03191.
- H2O + UDP-D-glucose(2-) + 2 NAD(+) <=> 3 H(+) + 2 NADH(2-) + UDP-alpha-D-glucuronate(3-) in the intracellular. UDP-glucose:NAD+ 6-oxidoreductase (EC 1.1.1.22), encoded by I33_3146 or I33_3687 or I33_3754. KEGG R00286.
- H(+) + UDP-N-acetyl-3-O-(1-carboxylatovinyl)-alpha-D-glucosamine + NADPH <=> NADP(+) + UDP-N-acetyl-alpha-D-muramate in the intracellular. UDP-N-acetylmuramate:NADP+ oxidoreductase (EC 1.1.1.158), encoded by I33_1709. KEGG R03192.
- (R)-lactate + N-acetyl-D-glucosamine 6-phosphate <=> N-acetyl-beta-muramate 6-phosphate + H2O in the intracellular. N-acetylmuramate 6-phosphate hydro-lyase (N-acetyl-D-glucosamine 6-phosphate forming) (EC 4.2.1.126), encoded by I33_0215. KEGG R08555.
- CDP-4-dehydro-6-deoxy-D-glucose(2-) + H2O <=> CDP-D-glucose(2-) in the intracellular. CDPglucose 4,6-hydro-lyase (EC 4.2.1.45), encoded by I33_0820. KEGG R02426.
- N-acetyl-D-mannosamine-6-phosphate + H2O + phosphoenolpyruvate <=> N-acetylneuraminate-9-phosphate + phosphate in the intracellular. phosphoenolpyruvate:N-acetyl-D-mannosamine-6-phosphate C-(1-carboxyvinyl)transferase (phosphate-hydrolysing, 2-carboxy-2-oxoethyl-forming) (EC 2.5.1.56, 2.5.1.57), encoded by I33_3938. KEGG R04435.
- H2O + 1,4-beta-D-Xylan <=> D-xylose + 1,4-beta-D-Xylan in the intracellular. D-xylose xylohydrolase (EC 3.2.1.37), encoded by I33_1963. KEGG R01433, R06203.
- H2O + chitosan <=> D-glucosaminide + chitosan in the intracellular. Chitosan N-acetylglucosaminohydrolase (EC 3.2.1.132), encoded by I33_2730. KEGG R02833.
- H2O + Arabinan <=> L-arabinopyranose + Arabinan in the intracellular. alpha-L-arabinan arabinofuranohydrolase (EC 3.2.1.55), encoded by I33_2034 or I33_2906 or I33_2928. KEGG R01762.

Genes: I33_2283, I33_3226, I33_1058, I33_2567, I33_2036, I33_3144, I33_3697, I33_3146, I33_3687, I33_3754, I33_2745, I33_2746, I33_0674, I33_0704, I33_0675, I33_1351, I33_3708, I33_4044, I33_3970, I33_3971, I33_0229, I33_0274, I33_1093, I33_3633, I33_1963, I33_0819, I33_3156, I33_3157, I33_0062, I33_3696, I33_3632, I33_0227, I33_3819, I33_3855, I33_1709, I33_3938, I33_0215, I33_0211, I33_2730, I33_0273, I33_1567, I33_0868, I33_2747, I33_0820, I33_2034, I33_2906, I33_2928